Cardiolipin Biosynthesis CL(18:3(9Z,12Z,15Z)/18:3(9Z,12Z,15Z)/18:3(9Z,12Z,15Z)/20:4(5Z,8Z,11Z,14Z)) (SMP0099838, PW100861)

Organism: Drosophila melanogaster
Category: Metabolic

Description:
Cardiolipin (CL) is an important component of the inner mitochondrial membrane where it constitutes about 20% of the total lipid composition. It is essential for the optimal function of numerous enzymes that are involved in mitochondrial energy metabolism (Wikipedia). Cardiolipin biosynthesis occurs mainly in the mitochondria, but there also exists an alternative synthesis route for CDP-diacylglycerol that takes place in the endoplasmic reticulum. This second route may supplement this pathway. All membrane-localized enzymes are coloured dark green in the image. First, dihydroxyacetone phosphate (or glycerone phosphate) from glycolysis is used by the cytosolic enzyme glycerol-3-phosphate dehydrogenase [NAD(+)] to synthesize sn-glycerol 3-phosphate. Second, the mitochondrial outer membrane enzyme glycerol-3-phosphate acyltransferase esterifies an acyl-group to the sn-1 position of sn-glycerol 3-phosphate to form 1-acyl-sn-glycerol 3-phosphate (lysophosphatidic acid or LPA). Third, the enzyme 1-acyl-sn-glycerol-3-phosphate acyltransferase converts LPA into phosphatidic acid (PA or 1,2-diacyl-sn-glycerol 3-phosphate) by esterifying an acyl-group to the sn-2 position of the glycerol backbone. PA is then transferred to the inner mitochondrial membrane to continue cardiolipin synthesis. Fourth, magnesium-dependent phosphatidate cytidylyltransferase catalyzes the conversion of PA into CDP-diacylglycerol. Fifth, CDP-diacylglycerol--glycerol-3-phosphate 3-phosphatidyltransferase synthesizes phosphatidylglycerophosphate (PGP). Sixth, phosphatidylglycerophosphatase and protein-tyrosine phosphatase dephosphorylates PGP to form phosphatidylglycerol (PG). Last, cardiolipin synthase catalyzes the synthesis of cardiolipin by transferring a phosphatidyl group from a second CDP-diacylglycerol to PG. It requires a divalent metal cation cofactor.

Reactions and transport:
1. NADH + Dihydroxyacetone phosphate + Hydrogen Ion => NAD + Glycerol 3-phosphate; catalyst: Glycerol-3-phosphate dehydrogenase [NAD(+)], cytoplasmic (Gpdh)
2. alpha-Linolenoyl-CoA + Glycerol 3-phosphate => Coenzyme A + LPA(18:3(9Z,12Z,15Z)/0:0); catalyst: BcDNA.GH07066 (mino)
3. alpha-Linolenoyl-CoA + LPA(18:3(9Z,12Z,15Z)/0:0) => Coenzyme A + PA(18:3(9Z,12Z,15Z)/18:3(9Z,12Z,15Z)); catalyst: 1-acyl-sn-glycerol-3-phosphate acyltransferase (Agpat1)
4. Transport: PA(18:3(9Z,12Z,15Z)/18:3(9Z,12Z,15Z)) [Mitochondrial Outer Membrane] => PA(18:3(9Z,12Z,15Z)/18:3(9Z,12Z,15Z)) [Mitochondrial Inner Membrane]
5. Cytidine triphosphate + PA(18:3(9Z,12Z,15Z)/18:3(9Z,12Z,15Z)) => CDP-DG(18:3(9Z,12Z,15Z)/18:3(9Z,12Z,15Z)) + Pyrophosphate; catalyst: Phosphatidate cytidylyltransferase (CdsA-RA); EC 2.7.7.41
6. CDP-DG(18:3(9Z,12Z,15Z)/18:3(9Z,12Z,15Z)) + Glycerol 3-phosphate => Cytidine monophosphate + PGP(18:3(9Z,12Z,15Z)/18:3(9Z,12Z,15Z)); catalyst: CDP-diacylglycerol--glycerol-3-phosphate 3-phosphatidyltransferase (PL D); EC 2.7.8.5
7. Water + PGP(18:3(9Z,12Z,15Z)/18:3(9Z,12Z,15Z)) => PG(18:3(9Z,12Z,15Z)/18:3(9Z,12Z,15Z)) + Phosphate; catalyst: Phosphatidylglycerophosphatase and protein-tyrosine phosphatase 1 (PTPMT1)
8. CDP-DG(18:3(9Z,12Z,15Z)/20:4(5Z,8Z,11Z,14Z)) + PG(18:3(9Z,12Z,15Z)/18:3(9Z,12Z,15Z)) => Cytidine monophosphate + CL(18:3(9Z,12Z,15Z)/18:3(9Z,12Z,15Z)/18:3(9Z,12Z,15Z)/20:4(5Z,8Z,11Z,14Z)); catalyst: Probable cardiolipin synthase (CMP-forming) (CLS)

Linked pathways:
Glycolysis via Dihydroxyacetone phosphate

Proteins:
Phosphatidate cytidylyltransferase (CdsA-RA, B6IDT4); BcDNA.GH07066 (mino, Q9Y137); 1-acyl-sn-glycerol-3-phosphate acyltransferase (Agpat1, Q9VYJ4); Glycerol-3-phosphate dehydrogenase [NAD(+)], cytoplasmic (Gpdh, Q9VML0); CDP-diacylglycerol--glycerol-3-phosphate 3-phosphatidyltransferase (PL D, Q9VE36); Phosphatidylglycerophosphatase and protein-tyrosine phosphatase 1 (PTPMT1, Q9VCI6); Probable cardiolipin synthase (CMP-forming) (CLS, Q9VBN4)

Metabolites:
CDP-DG(18:3(9Z,12Z,15Z)/18:3(9Z,12Z,15Z)); CDP-DG(18:3(9Z,12Z,15Z)/20:4(5Z,8Z,11Z,14Z)); CL(18:3(9Z,12Z,15Z)/18:3(9Z,12Z,15Z)/18:3(9Z,12Z,15Z)/20:4(5Z,8Z,11Z,14Z)); Coenzyme A; Cytidine monophosphate; Cytidine triphosphate; Dihydroxyacetone phosphate; Glycerol 3-phosphate; Hydrogen Ion; LPA(18:3(9Z,12Z,15Z)/0:0); NAD; NADH; PA(18:3(9Z,12Z,15Z)/18:3(9Z,12Z,15Z)); PG(18:3(9Z,12Z,15Z)/18:3(9Z,12Z,15Z)); PGP(18:3(9Z,12Z,15Z)/18:3(9Z,12Z,15Z)); Phosphate; Pyrophosphate; Water; alpha-Linolenoyl-CoA